Biosynthesis of cofactors - Shewanella glacialimarina (part 1 of 2)
KEGG pathway sgla01240
Organism: Shewanella glacialimarina (Prokaryotes > Bacteria > other Gammaproteobacteria > Shewanella)
Derived from the reference map by orthology, which does not show that the pathway is active here.
Only part of this genome's gene assignments is listed here.
Class: Pathway map

Heme biosynthesis, plants and bacteria, glutamate => heme (module M00121, complete in this genome):
1. L-Glutamate => L-Glutamyl-tRNA(Glu). tRNA(Glu) + L-Glutamate + ATP <=> L-Glutamyl-tRNA(Glu) + Diphosphate + AMP (R05578, EC 6.1.1.17). Catalysed by glutamyl-tRNA synthetase: gltX (FJ709_12450).
2. L-Glutamyl-tRNA(Glu) => (S)-4-Amino-5-oxopentanoate. L-Glutamyl-tRNA(Glu) + NADPH + H+ <=> (S)-4-Amino-5-oxopentanoate + tRNA(Glu) + NADP+ (R04109, EC 1.2.1.70). Catalysed by glutamyl-tRNA reductase: hemA (FJ709_04305).
3. (S)-4-Amino-5-oxopentanoate => 5-Aminolevulinate. 5-Aminolevulinate <=> (S)-4-Amino-5-oxopentanoate (R02272, EC 5.4.3.8). Catalysed by glutamate-1-semialdehyde 2,1-aminomutase: hemL (FJ709_14520).
4. 5-Aminolevulinate => Porphobilinogen. 2 5-Aminolevulinate <=> Porphobilinogen + 2 H2O (R00036, EC 4.2.1.24). Catalysed by porphobilinogen synthase: hemB (FJ709_17465).
5. Porphobilinogen => Hydroxymethylbilane. 4 Porphobilinogen + H2O <=> Hydroxymethylbilane + 4 Ammonia (R00084, EC 2.5.1.61). Catalysed by hydroxymethylbilane synthase: hemC (FJ709_02100).
6. Hydroxymethylbilane => Uroporphyrinogen III. Hydroxymethylbilane <=> Uroporphyrinogen III + H2O (R03165, EC 4.2.1.75). Catalysed by uroporphyrinogen-III synthase: FJ709_02095.
7. Uroporphyrinogen III => Coproporphyrinogen III. Uroporphyrinogen III <=> Coproporphyrinogen III + 4 CO2 (R03197, EC 4.1.1.37). Catalysed by uroporphyrinogen decarboxylase: hemE (FJ709_17385).
8. Coproporphyrinogen III => Protoporphyrinogen IX. Coproporphyrinogen III + Oxygen <=> Protoporphyrinogen IX + 2 CO2 + 2 H2O (R03220, EC 1.3.3.3). Catalysed by coproporphyrinogen III oxidase: hemF (FJ709_00165). Alternatively: Coproporphyrinogen III + 2 S-Adenosyl-L-methionine <=> Protoporphyrinogen IX + 2 CO2 + 2 L-Methionine + 2 5'-Deoxyadenosine (R06895, EC 1.3.98.3). Catalysed by oxygen-independent coproporphyrinogen III oxidase: hemN (FJ709_00240).
9. Protoporphyrinogen IX => Protoporphyrin. Protoporphyrinogen IX + 3 Quinone <=> Protoporphyrin + 3 Hydroquinone (R09489, EC 1.3.5.3). Catalysed by menaquinone-dependent protoporphyrinogen oxidase: hemG (FJ709_00100), hemG (FJ709_00110), hemG (FJ709_03795).
10. Protoporphyrin => Heme. Protoporphyrin + Fe2+ <=> Heme + 2 H+ (R00310, EC 4.98.1.1). Catalysed by protoporphyrin/coproporphyrin ferrochelatase: FJ709_05255.

Riboflavin biosynthesis, plants and bacteria, GTP => riboflavin/FMN/FAD (module M00125, complete in this genome):
1. GTP => 2,5-Diamino-6-(5-phospho-D-ribosylamino)pyrimidin-4(3H)-one. GTP + 4 H2O <=> Formate + 2,5-Diamino-6-(5-phospho-D-ribosylamino)pyrimidin-4(3H)-one + 2 Orthophosphate (R00425, EC 3.5.4.25). Catalysed by GTP cyclohydrolase II: ribA (FJ709_07440); 3,4-dihydroxy 2-butanone 4-phosphate synthase / GTP cyclohydrolase II: ribB (FJ709_14135).
2. 2,5-Diamino-6-(5-phospho-D-ribosylamino)pyrimidin-4(3H)-one => 5-Amino-6-(5'-phosphoribosylamino)uracil. 2,5-Diamino-6-(5-phospho-D-ribosylamino)pyrimidin-4(3H)-one + H2O <=> 5-Amino-6-(5'-phosphoribosylamino)uracil + Ammonia (R03459, EC 3.5.4.26). Catalysed by diaminohydroxyphosphoribosylaminopyrimidine deaminase / 5-amino-6-(5-phosphoribosylamino)uracil reductase: ribD (FJ709_14145).
3. 5-Amino-6-(5'-phosphoribosylamino)uracil => 5-Amino-6-(5'-phospho-D-ribitylamino)uracil. 5-Amino-6-(5'-phospho-D-ribitylamino)uracil + NADP+ <=> 5-Amino-6-(5'-phosphoribosylamino)uracil + NADPH + H+ (R03458, EC 1.1.1.193). Catalysed by diaminohydroxyphosphoribosylaminopyrimidine deaminase / 5-amino-6-(5-phosphoribosylamino)uracil reductase: ribD.
4. 5-Amino-6-(5'-phospho-D-ribitylamino)uracil => 5-Amino-6-(1-D-ribitylamino)uracil. 5-Amino-6-(5'-phospho-D-ribitylamino)uracil + H2O <=> 5-Amino-6-(1-D-ribitylamino)uracil + Orthophosphate (R07280, EC 3.1.3.104). Catalysed by FMN hydrolase / 5-amino-6-(5-phospho-D-ribitylamino)uracil phosphatase: FJ709_02140.
5. New starting compound: D-Ribulose 5-phosphate => L-3,4-Dihydroxybutan-2-one 4-phosphate. D-Ribulose 5-phosphate <=> L-3,4-Dihydroxybutan-2-one 4-phosphate + Formate (R07281, EC 4.1.99.12). Catalysed by 3,4-dihydroxy 2-butanone 4-phosphate synthase: FJ709_00680; 3,4-dihydroxy 2-butanone 4-phosphate synthase / GTP cyclohydrolase II: ribB.
6. 5-Amino-6-(1-D-ribitylamino)uracil + L-3,4-Dihydroxybutan-2-one 4-phosphate => 6,7-Dimethyl-8-(D-ribityl)lumazine. 5-Amino-6-(1-D-ribitylamino)uracil + L-3,4-Dihydroxybutan-2-one 4-phosphate <=> 6,7-Dimethyl-8-(D-ribityl)lumazine + 2 H2O + Orthophosphate (R04457, EC 2.5.1.78). Catalysed by 6,7-dimethyl-8-ribityllumazine synthase: ribE (FJ709_14130).
7. 6,7-Dimethyl-8-(D-ribityl)lumazine => Riboflavin. 2 6,7-Dimethyl-8-(D-ribityl)lumazine <=> Riboflavin + 5-Amino-6-(1-D-ribitylamino)uracil (R00066, EC 2.5.1.9). Catalysed by riboflavin synthase: FJ709_08995, FJ709_14140.
8. Riboflavin => FMN. ATP + Riboflavin <=> ADP + FMN (R00549, EC 2.7.1.26). Catalysed by riboflavin kinase / FMN adenylyltransferase: ribF (FJ709_05010).
9. FMN => FAD. ATP + FMN <=> Diphosphate + FAD (R00161, EC 2.7.7.2). Catalysed by riboflavin kinase / FMN adenylyltransferase: ribF.

Menaquinone biosynthesis, chorismate (+ polyprenyl-PP) => menaquinol (module M00116, complete in this genome):
1. Chorismate <=> Isochorismate (R01717, EC 5.4.4.2). Catalysed by menaquinone-specific isochorismate synthase: FJ709_00765.
2. Isochorismate => 2-Succinyl-5-enolpyruvyl-6-hydroxy-3-cyclohexene-1-carboxylate. Isochorismate + 2-Oxoglutarate <=> 2-Succinyl-5-enolpyruvyl-6-hydroxy-3-cyclohexene-1-carboxylate + CO2 (R08165, EC 2.2.1.9). Catalysed by 2-succinyl-5-enolpyruvyl-6-hydroxy-3-cyclohexene-1-carboxylate synthase: FJ709_01115.
3. 2-Succinyl-5-enolpyruvyl-6-hydroxy-3-cyclohexene-1-carboxylate => (1R,6R)-6-Hydroxy-2-succinylcyclohexa-2,4-diene-1-carboxylate. 2-Succinyl-5-enolpyruvyl-6-hydroxy-3-cyclohexene-1-carboxylate <=> (1R,6R)-6-Hydroxy-2-succinylcyclohexa-2,4-diene-1-carboxylate + Pyruvate (R08166, EC 4.2.99.20). Catalysed by 2-succinyl-6-hydroxy-2,4-cyclohexadiene-1-carboxylate synthase: menH (FJ709_01110).
4. (1R,6R)-6-Hydroxy-2-succinylcyclohexa-2,4-diene-1-carboxylate => 2-Succinylbenzoate. 2-Succinylbenzoate + H2O <=> (1R,6R)-6-Hydroxy-2-succinylcyclohexa-2,4-diene-1-carboxylate (R04031, EC 4.2.1.113). Catalysed by o-succinylbenzoate synthase: menC (FJ709_01105).
5. 2-Succinylbenzoate => 2-Succinylbenzoyl-CoA. ATP + 2-Succinylbenzoate + CoA <=> AMP + Diphosphate + 2-Succinylbenzoyl-CoA (R04030, EC 6.2.1.26). Catalysed by o-succinylbenzoate---CoA ligase: menE (FJ709_01100).
6. 2-Succinylbenzoyl-CoA => 1,4-Dihydroxy-2-naphthoyl-CoA. 2-Succinylbenzoyl-CoA <=> 1,4-Dihydroxy-2-naphthoyl-CoA + H2O (R07263, EC 4.1.3.36). Catalysed by naphthoate synthase: FJ709_19310.
7. 1,4-Dihydroxy-2-naphthoyl-CoA => 1,4-Dihydroxy-2-naphthoate. 1,4-Dihydroxy-2-naphthoyl-CoA + H2O <=> 1,4-Dihydroxy-2-naphthoate + CoA (R07262, EC 3.1.2.28). Catalysed by 1,4-dihydroxy-2-naphthoyl-CoA hydrolase: FJ709_16880.
8. 1,4-Dihydroxy-2-naphthoate + all-trans-Polyprenyl diphosphate => Demethylmenaquinol. all-trans-Polyprenyl diphosphate + 1,4-Dihydroxy-2-naphthoate <=> Demethylmenaquinol + Diphosphate + CO2 (R10757, EC 2.5.1.74). Catalysed by 1,4-dihydroxy-2-naphthoate polyprenyltransferase: FJ709_12525.
9. Demethylmenaquinol => Menaquinol. Demethylmenaquinol + S-Adenosyl-L-methionine <=> Menaquinol + S-Adenosyl-L-homocysteine (R09736, EC 2.1.1.163). Catalysed by demethylmenaquinone methyltransferase / 2-methoxy-6-polyprenyl-1,4-benzoquinol methylase: ubiE (FJ709_17420).

Ubiquinone biosynthesis, prokaryotes, chorismate (+ polyprenyl-PP) => ubiquinol (module M00117, complete in this genome):
1. Chorismate <=> 4-Hydroxybenzoate. 4-Hydroxybenzoate + Pyruvate <=> Chorismate (R01302, EC 4.1.3.40). Catalysed by chorismate lyase: FJ709_00270.
2. 4-Hydroxybenzoate + all-trans-Polyprenyl diphosphate => 4-Hydroxy-3-polyprenylbenzoate. all-trans-Polyprenyl diphosphate + 4-Hydroxybenzoate <=> 4-Hydroxy-3-polyprenylbenzoate + Diphosphate (R05000, EC 2.5.1.39). Catalysed by 4-hydroxybenzoate polyprenyltransferase: FJ709_17180.
3. 4-Hydroxy-3-polyprenylbenzoate => 2-Polyprenylphenol. 2-Polyprenylphenol + CO2 <=> 4-Hydroxy-3-polyprenylbenzoate (R04985, EC 4.1.1.98). Catalysed by 4-hydroxy-3-polyprenylbenzoate decarboxylase: ubiD (FJ709_17150); flavin prenyltransferase: FJ709_03545.
4. 2-Polyprenylphenol => 2-Polyprenyl-6-hydroxyphenol. 2-Polyprenylphenol + NADPH + H+ + Oxygen <=> 2-Polyprenyl-6-hydroxyphenol + NADP+ + H2O (R08768, EC 1.14.13.240). Catalysed by 2-polyprenylphenol 6-hydroxylase: FJ709_03210.
5. 2-Polyprenyl-6-hydroxyphenol => 2-Polyprenyl-6-methoxyphenol. 2-Polyprenyl-6-hydroxyphenol + S-Adenosyl-L-methionine <=> 2-Polyprenyl-6-methoxyphenol + S-Adenosyl-L-homocysteine (R08769, EC 2.1.1.222). Catalysed by 2-polyprenyl-6-hydroxyphenyl methylase / 3-demethylubiquinone-9 3-methyltransferase: ubiG (FJ709_09855).
6. 2-Polyprenyl-6-methoxyphenol => 2-Methoxy-6-all-trans-polyprenyl-1,4-benzoquinol. 2-Polyprenyl-6-methoxyphenol + Oxygen <=> 2-Methoxy-6-all-trans-polyprenyl-1,4-benzoquinol + H2O (R12658, EC 1.14.13.-). Catalysed by 2-octaprenyl-6-methoxyphenol hydroxylase: ubiH (FJ709_03205).
7. 2-Methoxy-6-all-trans-polyprenyl-1,4-benzoquinol => 5-Methoxy-2-methyl-3-(all-trans-polyprenyl)benzene-1,4-diol. S-Adenosyl-L-methionine + 2-Methoxy-6-all-trans-polyprenyl-1,4-benzoquinol <=> S-Adenosyl-L-homocysteine + 5-Methoxy-2-methyl-3-(all-trans-polyprenyl)benzene-1,4-diol (R09737, EC 2.1.1.201). Catalysed by demethylmenaquinone methyltransferase / 2-methoxy-6-polyprenyl-1,4-benzoquinol methylase: ubiE.
8. 5-Methoxy-2-methyl-3-(all-trans-polyprenyl)benzene-1,4-diol => 3-Demethylubiquinol. 5-Methoxy-2-methyl-3-(all-trans-polyprenyl)benzene-1,4-diol + Reduced acceptor + Oxygen <=> 3-Demethylubiquinol + Acceptor + H2O (R12067, EC 1.14.99.60). Catalysed by 3-demethoxyubiquinol 3-hydroxylase: ubiF (FJ709_04230).
9. 3-Demethylubiquinol => Ubiquinol. S-Adenosyl-L-methionine + 3-Demethylubiquinol <=> S-Adenosyl-L-homocysteine + Ubiquinol (R12657, EC 2.1.1.64). Catalysed by 2-polyprenyl-6-hydroxyphenyl methylase / 3-demethylubiquinone-9 3-methyltransferase: ubiG.

Thiamine biosynthesis, prokaryotes, AIR (+ DXP/tyrosine) => TMP/TPP (module M00127, complete in this genome):
1. Sulfur-carrier protein => Adenylyl-[sulfur-carrier protein]. Sulfur-carrier protein + ATP <=> Adenylyl-[sulfur-carrier protein] + Diphosphate (R07459, EC 2.7.7.73). Catalysed by sulfur carrier protein ThiS adenylyltransferase: FJ709_08365.
2. Adenylyl-[sulfur-carrier protein] => Thiocarboxy-[sulfur-carrier protein]. [Enzyme]-S-sulfanylcysteine + Adenylyl-[sulfur-carrier protein] + Reduced acceptor <=> AMP + Thiocarboxy-[sulfur-carrier protein] + [Enzyme]-cysteine + Acceptor (R07461, EC 2.8.1.4). Catalysed by tRNA uracil 4-sulfurtransferase: thiI (FJ709_12760).
3. New starting compound: L-Tyrosine => Iminoglycine. L-Tyrosine + S-Adenosyl-L-methionine + Reduced acceptor <=> Iminoglycine + 4-Cresol + 5'-Deoxyadenosine + L-Methionine + Acceptor (R10246, EC 4.1.99.19). Catalysed by 2-iminoacetate synthase: thiH (FJ709_08380).
4. 1-Deoxy-D-xylulose 5-phosphate + Iminoglycine + Thiocarboxy-[sulfur-carrier protein] => 2-[(2R,5Z)-2-Carboxy-4-methylthiazol-5(2H)-ylidene]ethyl phosphate. 1-Deoxy-D-xylulose 5-phosphate + Iminoglycine + Thiocarboxy-[sulfur-carrier protein] <=> 2-[(2R,5Z)-2-Carboxy-4-methylthiazol-5(2H)-ylidene]ethyl phosphate + Sulfur-carrier protein + 2 H2O (R10247, EC 2.8.1.10). Catalysed by thiazole synthase: FJ709_08375.
5. 2-[(2R,5Z)-2-Carboxy-4-methylthiazol-5(2H)-ylidene]ethyl phosphate => 2-(2-Carboxy-4-methylthiazol-5-yl)ethyl phosphate. Reaction R09977.
6. New starting compound: Aminoimidazole ribotide => 4-Amino-2-methyl-5-(phosphooxymethyl)pyrimidine. Aminoimidazole ribotide + S-Adenosyl-L-methionine <=> 4-Amino-2-methyl-5-(phosphooxymethyl)pyrimidine + 5'-Deoxyadenosine + L-Methionine + Formate + CO (R03472, EC 4.1.99.17). Catalysed by phosphomethylpyrimidine synthase: thiC (FJ709_08355).
7. 4-Amino-2-methyl-5-(phosphooxymethyl)pyrimidine => 4-Amino-5-hydroxymethyl-2-methylpyrimidine diphosphate. ATP + 4-Amino-2-methyl-5-(phosphooxymethyl)pyrimidine <=> ADP + 4-Amino-5-hydroxymethyl-2-methylpyrimidine diphosphate (R04509, EC 2.7.4.7). Catalysed by hydroxymethylpyrimidine kinase / phosphomethylpyrimidine kinase / thiamine-phosphate diphosphorylase: FJ709_08360.
8. 4-Amino-5-hydroxymethyl-2-methylpyrimidine diphosphate + 2-(2-Carboxy-4-methylthiazol-5-yl)ethyl phosphate => Thiamin monophosphate. 4-Amino-5-hydroxymethyl-2-methylpyrimidine diphosphate + 2-(2-Carboxy-4-methylthiazol-5-yl)ethyl phosphate <=> Thiamin monophosphate + Diphosphate + CO2 (R10712, EC 2.5.1.3). Catalysed by hydroxymethylpyrimidine kinase / phosphomethylpyrimidine kinase / thiamine-phosphate diphosphorylase: FJ709_08360.
9. Thiamin monophosphate => Thiamin diphosphate. ATP + Thiamin monophosphate <=> ADP + Thiamin diphosphate (R00617, EC 2.7.4.16). Catalysed by thiamine-monophosphate kinase: thiL (FJ709_14120).

Tetrahydrofolate biosynthesis, GTP => THF (module M00126, complete in this genome):
1. GTP => Formamidopyrimidine nucleoside triphosphate. GTP + H2O <=> Formamidopyrimidine nucleoside triphosphate (R00428, EC 3.5.4.16). Catalysed by GTP cyclohydrolase IA: folE (FJ709_03535), folE (FJ709_18195).
2. Formamidopyrimidine nucleoside triphosphate => 2,5-Diaminopyrimidine nucleoside triphosphate. Formamidopyrimidine nucleoside triphosphate + H2O <=> 2,5-Diaminopyrimidine nucleoside triphosphate + Formate (R05046, EC 3.5.4.16). Catalysed by GTP cyclohydrolase IA: folE.
3. 2,5-Diaminopyrimidine nucleoside triphosphate <=> 2,5-Diamino-6-(5'-triphosphoryl-3',4'-trihydroxy-2'-oxopentyl)-amino-4-oxopyrimidine (R05048, EC 3.5.4.16). Catalysed by GTP cyclohydrolase IA: folE.
4. 2,5-Diamino-6-(5'-triphosphoryl-3',4'-trihydroxy-2'-oxopentyl)-amino-4-oxopyrimidine => 7,8-Dihydroneopterin 3'-triphosphate. 7,8-Dihydroneopterin 3'-triphosphate + H2O <=> 2,5-Diamino-6-(5'-triphosphoryl-3',4'-trihydroxy-2'-oxopentyl)-amino-4-oxopyrimidine (R04639, EC 3.5.4.16). Catalysed by GTP cyclohydrolase IA: folE.
5. 7,8-Dihydroneopterin 3'-triphosphate => Dihydroneopterin phosphate. Reaction R04638.
6. Dihydroneopterin phosphate => 7,8-Dihydroneopterin. Reaction R04621.
  Alternative to steps 5-6: 7,8-Dihydroneopterin 3'-triphosphate => 7,8-Dihydroneopterin. 7,8-Dihydroneopterin 3'-triphosphate + 3 H2O <=> 7,8-Dihydroneopterin + 3 Orthophosphate (R04620, EC 3.1.3.1). Catalysed by alkaline phosphatase: FJ709_16610; alkaline phosphatase D: FJ709_02175.
7. 7,8-Dihydroneopterin => 6-(Hydroxymethyl)-7,8-dihydropterin. 7,8-Dihydroneopterin <=> Glycolaldehyde + 6-(Hydroxymethyl)-7,8-dihydropterin (R03504, EC 4.1.2.25). Catalysed by 7,8-dihydroneopterin aldolase/epimerase/oxygenase: folB (FJ709_14565).
8. 6-(Hydroxymethyl)-7,8-dihydropterin => 6-Hydroxymethyl-7,8-dihydropterin diphosphate. ATP + 6-(Hydroxymethyl)-7,8-dihydropterin <=> AMP + 6-Hydroxymethyl-7,8-dihydropterin diphosphate (R03503, EC 2.7.6.3). Catalysed by 2-amino-4-hydroxy-6-hydroxymethyldihydropteridine diphosphokinase: folK (FJ709_14560), folK (FJ709_16320).
9. From the product of step 7: 6-(Hydroxymethyl)-7,8-dihydropterin => Dihydropteroate. 6-(Hydroxymethyl)-7,8-dihydropterin + 4-Aminobenzoate <=> Dihydropteroate + H2O (R03066, EC 2.5.1.15). Catalysed by dihydropteroate synthase: folP (FJ709_04700).
10. From the product of step 8: 6-Hydroxymethyl-7,8-dihydropterin diphosphate => Dihydropteroate. 6-Hydroxymethyl-7,8-dihydropterin diphosphate + 4-Aminobenzoate <=> Diphosphate + Dihydropteroate (R03067, EC 2.5.1.15). Catalysed by dihydropteroate synthase: folP.
11. Dihydropteroate => Dihydrofolate. ATP + Dihydropteroate + L-Glutamate <=> ADP + Orthophosphate + Dihydrofolate (R02237, EC 6.3.2.12, 6.3.2.17). Catalysed by dihydrofolate synthase / folylpolyglutamate synthase: folC (FJ709_06195).
12. Dihydrofolate <=> Tetrahydrofolate. Tetrahydrofolate + NAD+ <=> Dihydrofolate + NADH + H+ (R00936, EC 1.5.1.3). Catalysed by dihydrofolate reductase: folA (FJ709_04480). Alternatively: Tetrahydrofolate + NADP+ <=> Dihydrofolate + NADPH + H+ (R00939, EC 1.5.1.3). Catalysed by dihydrofolate reductase: folA.

Pyridoxal phosphate biosynthesis, erythrose-4P => pyridoxal-P (module M00124, complete in this genome):
1. D-Erythrose 4-phosphate <=> 4-Phospho-D-erythronate. D-Erythrose 4-phosphate + NAD+ + H2O <=> 4-Phospho-D-erythronate + NADH + H+ (R01825, EC 1.2.1.72). Catalysed by D-erythrose 4-phosphate dehydrogenase: FJ709_15580.
2. 4-Phospho-D-erythronate <=> 2-Oxo-3-hydroxy-4-phosphobutanoate. 4-Phospho-D-erythronate + NAD+ <=> 2-Oxo-3-hydroxy-4-phosphobutanoate + NADH + H+ (R04210, EC 1.1.1.290). Catalysed by erythronate-4-phosphate dehydrogenase: FJ709_06175.
3. 2-Oxo-3-hydroxy-4-phosphobutanoate <=> O-Phospho-4-hydroxy-L-threonine. O-Phospho-4-hydroxy-L-threonine + 2-Oxoglutarate <=> 2-Oxo-3-hydroxy-4-phosphobutanoate + L-Glutamate (R05085, EC 2.6.1.52). Catalysed by phosphoserine aminotransferase: serC (FJ709_09845).
4. O-Phospho-4-hydroxy-L-threonine => 2-Amino-3-oxo-4-phosphonooxybutyrate. O-Phospho-4-hydroxy-L-threonine + NAD+ <=> 2-Amino-3-oxo-4-phosphonooxybutyrate + NADH + H+ (R05681, EC 1.1.1.262). Catalysed by 4-hydroxythreonine-4-phosphate dehydrogenase: pdxA (FJ709_04510).
5. 2-Amino-3-oxo-4-phosphonooxybutyrate => 3-Amino-2-oxopropyl phosphate. 2-Amino-3-oxo-4-phosphonooxybutyrate <=> 3-Amino-2-oxopropyl phosphate + CO2 (R07406, EC 1.1.1.262). Catalysed by 4-hydroxythreonine-4-phosphate dehydrogenase: pdxA.
6. 3-Amino-2-oxopropyl phosphate => Pyridoxine phosphate. 3-Amino-2-oxopropyl phosphate + 1-Deoxy-D-xylulose 5-phosphate <=> Pyridoxine phosphate + Orthophosphate + 2 H2O (R05838, EC 2.6.99.2). Catalysed by pyridoxine 5-phosphate synthase: pdxJ (FJ709_14250).
7. Pyridoxine phosphate => Pyridoxal phosphate. Pyridoxine phosphate + Oxygen <=> Hydrogen peroxide + Pyridoxal phosphate (R00278, EC 1.4.3.5). Catalysed by pyridoxamine 5'-phosphate oxidase: pdxH (FJ709_11010).

Pyrimidine ribonucleotide biosynthesis, UMP => UDP/UTP,CDP/CTP (module M00052, complete in this genome):
1. UMP <=> UDP. ATP + UMP <=> ADP + UDP (R00158, EC 2.7.4.22). Catalysed by uridylate kinase: pyrH (FJ709_12045).
2. UDP <=> UTP. ATP + UDP <=> ADP + UTP (R00156, EC 2.7.4.6). Catalysed by nucleoside-diphosphate kinase: FJ709_07525.
3. UTP => CTP. ATP + UTP + Ammonia <=> ADP + Orthophosphate + CTP (R00571, EC 6.3.4.2). Catalysed by CTP synthase: FJ709_14070. Alternatively: ATP + UTP + L-Glutamine + H2O <=> ADP + Orthophosphate + CTP + L-Glutamate (R00573, EC 6.3.4.2). Catalysed by CTP synthase: FJ709_14070.
4. CTP <=> CDP. ATP + CDP <=> ADP + CTP (R00570, EC 2.7.4.6). Catalysed by nucleoside-diphosphate kinase: FJ709_07525.

NAD biosynthesis, aspartate => quinolinate => NAD (module M00115, complete in this genome):
1. L-Aspartate => Iminoaspartate. L-Aspartate + Oxygen <=> Iminoaspartate + Hydrogen peroxide (R00481, EC 1.4.3.16). Catalysed by L-aspartate oxidase: nadB (FJ709_14300).
2. Iminoaspartate => Quinolinate. Quinolinate + 2 H2O + Orthophosphate <=> Iminoaspartate + Glycerone phosphate (R04292, EC 2.5.1.72). Catalysed by quinolinate synthase: nadA (FJ709_10210).
3. Quinolinate => Nicotinate D-ribonucleotide. Nicotinate D-ribonucleotide + Diphosphate + CO2 <=> Quinolinate + 5-Phospho-alpha-D-ribose 1-diphosphate (R03348, EC 2.4.2.19). Catalysed by nicotinate-nucleotide pyrophosphorylase (carboxylating): nadC (FJ709_01480).
4. Nicotinate D-ribonucleotide => Deamino-NAD+. ATP + Nicotinate D-ribonucleotide <=> Diphosphate + Deamino-NAD+ (R03005, EC 2.7.7.18). Catalysed by nicotinate-nucleotide adenylyltransferase: nadD (FJ709_04170).
5. Deamino-NAD+ => NAD+. ATP + Deamino-NAD+ + Ammonia <=> AMP + Diphosphate + NAD+ (R00189, EC 6.3.1.5). Catalysed by NAD+ synthase: nadE (FJ709_06545).

Coenzyme A biosynthesis, pantothenate => CoA (module M00120, complete in this genome):
1. Pantothenate => D-4'-Phosphopantothenate. ATP + Pantothenate <=> ADP + D-4'-Phosphopantothenate (R03018, EC 2.7.1.33). Catalysed by type I pantothenate kinase: FJ709_18830.
2. D-4'-Phosphopantothenate => (R)-4'-Phosphopantothenoyl-L-cysteine. CTP + D-4'-Phosphopantothenate + L-Cysteine <=> CMP + Diphosphate + (R)-4'-Phosphopantothenoyl-L-cysteine (R04231, EC 6.3.2.5). Catalysed by phosphopantothenoylcysteine decarboxylase / phosphopantothenate---cysteine ligase: coaBC (FJ709_18175).
3. (R)-4'-Phosphopantothenoyl-L-cysteine => Pantetheine 4'-phosphate. (R)-4'-Phosphopantothenoyl-L-cysteine <=> Pantetheine 4'-phosphate + CO2 (R03269, EC 4.1.1.36). Catalysed by phosphopantothenoylcysteine decarboxylase / phosphopantothenate---cysteine ligase: coaBC.
4. Pantetheine 4'-phosphate => Dephospho-CoA. ATP + Pantetheine 4'-phosphate <=> Diphosphate + Dephospho-CoA (R03035, EC 2.7.7.3). Catalysed by pantetheine-phosphate adenylyltransferase: coaD (FJ709_18900).
5. Dephospho-CoA => CoA. ATP + Dephospho-CoA <=> ADP + CoA (R00130, EC 2.7.1.24). Catalysed by dephospho-CoA kinase: coaE (FJ709_01455).

Biotin biosynthesis, pimeloyl-ACP/CoA => biotin (module M00123, complete in this genome):
1. Pimeloyl-[acyl-carrier protein] => 8-Amino-7-oxononanoate. Pimeloyl-[acyl-carrier protein] + L-Alanine <=> 8-Amino-7-oxononanoate + Acyl-carrier protein + CO2 (R10124, EC 2.3.1.47). Catalysed by 8-amino-7-oxononanoate synthase: FJ709_12205.
2. New starting compound: Pimeloyl-CoA => 8-Amino-7-oxononanoate. Pimeloyl-CoA + L-Alanine <=> 8-Amino-7-oxononanoate + CoA + CO2 (R03210, EC 2.3.1.47). Catalysed by 8-amino-7-oxononanoate synthase: FJ709_12205.
3. 8-Amino-7-oxononanoate => 7,8-Diaminononanoate. S-Adenosyl-L-methionine + 8-Amino-7-oxononanoate <=> S-Adenosyl-4-methylthio-2-oxobutanoate + 7,8-Diaminononanoate (R03231, EC 2.6.1.62). Catalysed by adenosylmethionine---8-amino-7-oxononanoate aminotransferase: bioA (FJ709_12215), bioA (FJ709_12250).
4. 7,8-Diaminononanoate => Dethiobiotin. ATP + 7,8-Diaminononanoate + CO2 <=> ADP + Orthophosphate + Dethiobiotin (R03182, EC 6.3.3.3). Catalysed by dethiobiotin synthetase: bioD (FJ709_12195).
5. Dethiobiotin => Biotin. Dethiobiotin + Sulfur donor + 2 S-Adenosyl-L-methionine + 2 e- + 2 H+ <=> Biotin + 2 L-Methionine + 2 5'-Deoxyadenosine (R01078, EC 2.8.1.6). Catalysed by biotin synthase: bioB (FJ709_12210).
